Palmitate Biosynthesis 2 (SMP0551948)

Organism: Bacteroides sp. 2_2_4
Category: Metabolite Pathway / Metabolic
Propagated by homology from SMP0002058

Summary
Palmitate is synthesized by stepwise condensation of C2 units to a growing acyl chain. Each elongation cycle results in the addition of two carbons to the acyl chain, and consists of four separate reactions. The pathway starts with acetyl-CoA interacting with hydrogen carbonate through an ATP driven acetyl-CoA carboxylase resulting in a phosphate, an ADP , a hydrogen ion and a malonyl-CoA. The latter compound interacts with a holo-[acp] through a malonyl-CoA-ACP transacylase resulting in a CoA and a malonyl-[acp]. This compound interacts with hydrogen ion, acetyl-CoA through a KASIII resulting in a CoA, carbon dioxide and an acetoacetyl-[acp]. The latter compound interacts with a hydrogen ion through a NADPH driven 3-oxoacyl-[acyl-carrier-protein] reductase resulting in an NADP and a (R) 3-Hydroxybutanoyl-[acp](1). This compound is then dehydrated by a 3-hydroxyacyl-[acyl-carrier-protein] dehydratase resulting in the release of water and a crotonyl-[acp](2). The crotonyl-[acp] interacts with a hydrogen ion through a NADH enoyl-[acyl-carrier-protein] reductase(NAD) resulting in NAD and a butyryl-[acp](3). The butyryl-[acp] interacts with a hydrogen ion, a malonyl-[acp] through a KASI resulting in a holo-[acp],carbon dioxide and a 3-oxo-hexanoyl-[acp](4). The 3-oxo-hexanoyl-[acp] interacts with a hydrogen ion through a NADPH driven 3-oxoacyl-[acyl-carrier-protein] reductase resulting in an NADP and a (R) 3-Hydroxyhexanoyl-[acp](1). This compound is then dehydrated by a 3-hydroxyacyl-[acyl-carrier-protein] dehydratase resulting in the release of water and a trans hex-2-enoyl-[acp](2). The trans hex-2-enoyl-[acp] interacts with a hydrogen ion through a NADH enoyl-[acyl-carrier-protein] reductase(NAD) resulting in NAD and a hexanoyl-[acp](3). The hexanoyl-[acp] interacts with a hydrogen ion, a malonyl-[acp] through a KASI resulting in a holo-[acp],carbon dioxide and a 3-oxo-octanoyl-[acp](4). The 3-oxo-octanoyl-[acp] interacts with a hydrogen ion through a NADPH driven 3-oxoacyl-[acyl-carrier-protein] reductase resulting in an NADP and a (R) 3-Hydroxyoctanoyl-[acp](1). This compound is then dehydrated by a 3-hydroxyacyl-[acyl-carrier-protein] dehydratase resulting in the release of water and a trans oct-2-enoyl-[acp](2). The trans oct-2-enoyl-[acp] interacts with a hydrogen ion through a NADH enoyl-[acyl-carrier-protein] reductase(NAD) resulting in NAD and a octanoyl-[acp](3). The octanoyl-[acp] interacts with a hydrogen ion, a malonyl-[acp] through a KASI resulting in a holo-[acp],carbon dioxide and a 3-oxo-decanoyl-[acp](4). The 3-oxo-decanoyl-[acp] interacts with a hydrogen ion through a NADPH driven 3-oxoacyl-[acyl-carrier-protein] reductase resulting in an NADP and a (R) 3-Hydroxydecanoyl-[acp](1). This compound is then dehydrated by a 3-hydroxyacyl-[acyl-carrier-protein] dehydratase resulting in the release of water and a trans-delta2-decenoyl-[acp](2). The a trans-delta2-decenoyl-[acp] interacts with a hydrogen ion through a NADH enoyl-[acyl-carrier-protein] reductase(NAD) resulting in NAD and a decanoyl-[acp](3). The decanoyl-[acp] interacts with a malonyl-[acp] through a KASI resulting in a holo-[acp],carbon dioxide and a 3-oxo-dodecanoyl-[acp](4). The 3-oxo-dodecanoyl-[acp ]interacts with a hydrogen ion through a NADPH driven 3-oxoacyl-[acyl-carrier-protein] reductase resulting in an NADP and a (R) 3-Hydroxydodecanoyl-[acp](1). This compound is then dehydrated by a 3-hydroxyacyl-[acyl-carrier-protein] dehydratase resulting in the release of water and a trans dodec-2-enoyl-[acp](2). The trans dodec-2-enoyl-[acp] interacts with a hydrogen ion through a NADH enoyl-[acyl-carrier-protein] reductase(NAD) resulting in NAD and a dodecanoyl-[acp](3). This compound can either react with water spontaneously resulting in a hydrogen ion, a holo-[acp] and a dodecanoic acid or it interacts with a hydrogen ion, a malonyl-[acp] through a KASI resulting in a holo-[acp],carbon dioxide and a 3-oxo-myristoyl-[acp](4). The 3-oxo-myristoyl-[acp] interacts with a hydrogen ion through a NADPH driven 3-oxoacyl-[acyl-carrier-protein] reductase resulting in an NADP and a (3R) 3-Hydroxymyristoyl-[acp](1). This compound is then dehydrated by a 3-hydroxyacyl-[acyl-carrier-protein] dehydratase resulting in the release of water and a trans tetradec-2-enoyl-[acp](2). This compound interacts with a hydrogen ion, through a NADH-driven KASI resulting in a NAD and a myristoyl-[acp]. Myristoyl-[acp] with a hydrogen ion, a malonyl-[acp] through a KASI resulting in a holo-[acp],carbon dioxide and a 3-oxo-palmitoyl-[acp](4). The 3-oxo-palmitoyl-[acp] interacts with a hydrogen ion through a NADPH driven 3-oxoacyl-[acyl-carrier-protein] reductase resulting in an NADP and a (3R) 3-Hydroxypalmitoyl-[acp](1). This compound is then dehydrated by a 3-hydroxyacyl-[acyl-carrier-protein] dehydratase resulting in the release of water and a trans hexadecenoyl-[acp](2). The trans hexadecenoyl-[acp] interacts with a hydrogen ion through a NADH enoyl-[acyl-carrier-protein] reductase(NAD) resulting in NAD and a palmitoyl-[acp](3). Palmitoyl then reacts with water spontaneously resulting in a hydrogen ion, a holo-[acp] and palmitic acid. No integral membrane protein required for long chain fatty acid uptake has been identified in E. coli. The transport of long chain fatty acids across the cytoplasmic membrane is dependent on fatty acyl-CoA synthetase. An energised membrane is necessary for fatty acid transport and it has been suggested that uncharged fatty acids flip across the inner membrane by diffusion.